One subsystem of AGORA2 Escherichia coli O157 H str H 2687, a genome-scale metabolic model of Escherichia coli O157 H str H 2687, version 2.01: 1131 reactions (part 4 of 5).

677. Ketoprofen Glucuronide diffusion extracellular to periplasm
   Ketoprofen Glucuronide [extracellular space] ⇌ Ketoprofen Glucuronide [periplasm]

678. Glucuronate transport in via proton symport Ketoprofen Glucuronide, periplasmatic
   H+ [periplasm] + Ketoprofen Glucuronide [periplasm] → H+ [cytosol] + Ketoprofen Glucuronide [cytosol]

679. beta-glucuronidase reaction product export Ketoprofen (2-(3-Benzoylphenyl)Propionic Acid), periplasmatic
   Ketoprofen (2-(3-Benzoylphenyl)Propionic Acid) [cytosol] → Ketoprofen (2-(3-Benzoylphenyl)Propionic Acid) [periplasm]

680. Ketoprofen (2-(3-Benzoylphenyl)Propionic Acid) diffusion extracellular to periplasm
   Ketoprofen (2-(3-Benzoylphenyl)Propionic Acid) [extracellular space] ⇌ Ketoprofen (2-(3-Benzoylphenyl)Propionic Acid) [periplasm]

681. potassium diffusion extracellular to periplasm
   potassium [extracellular space] ⇌ potassium [periplasm]

682. potassium transport via uniport reversible (facilitated diffusion), periplasmatic
   potassium [periplasm] ⇌ potassium [cytosol]

683. potassium proton antiporter irreversible, periplasmatic
   H+ [periplasm] + potassium [cytosol] → H+ [cytosol] + potassium [periplasm]

684. Lactulose diffusion extracellular to periplasm
   Lactulose [extracellular space] ⇌ Lactulose [periplasm]

685. Lactulose transport via proton symport, periplasmatic
   H+ [periplasm] + Lactulose [periplasm] ⇌ H+ [cytosol] + Lactulose [cytosol]

686. D-lactate diffusion extracellular to periplasm
   D-lactate [extracellular space] ⇌ D-lactate [periplasm]

687. D-Lactate Transport via Proton Symport, periplasmatic
   H+ [periplasm] + D-lactate [periplasm] ⇌ H+ [cytosol] + D-lactate [cytosol]

688. L-lactate diffusion extracellular to periplasm
   L-lactate [extracellular space] ⇌ L-lactate [periplasm]

689. L-Lactate Reversible Transport via Proton Symport, periplasmatic
   H+ [periplasm] + L-lactate [periplasm] ⇌ H+ [cytosol] + L-lactate [cytosol]

690. Lactose diffusion extracellular to periplasm
   Lactose [extracellular space] ⇌ Lactose [periplasm]

691. lactose transport via ABC system (import), periplasmatic
   ATP [cytosol] + H2O [cytosol] + Lactose [periplasm] → ADP [cytosol] + H+ [cytosol] + Lactose [cytosol] + phosphate [cytosol]

692. Lactose transport via proton symport, periplasmatic
   H+ [periplasm] + Lactose [periplasm] ⇌ H+ [cytosol] + Lactose [cytosol]

693. L-cysteate(1-) diffusion extracellular to periplasm
   L-cysteate(1-) [extracellular space] ⇌ L-cysteate(1-) [periplasm]

694. L-cysteate transport via ABC system, periplasmatic
   L-cysteate(1-) [periplasm] + ATP [cytosol] + H2O [cytosol] → L-cysteate(1-) [cytosol] + ADP [cytosol] + H+ [cytosol] + phosphate [cytosol]

695. L-leucine diffusion extracellular to periplasm
   L-leucine [extracellular space] ⇌ L-leucine [periplasm]

696. L-leucine transport via ABC system, periplasmatic
   ATP [cytosol] + H2O [cytosol] + L-leucine [periplasm] → ADP [cytosol] + H+ [cytosol] + L-leucine [cytosol] + phosphate [cytosol]

697. L-leucine reversible transport via proton symport, periplasmatic
   H+ [periplasm] + L-leucine [periplasm] ⇌ H+ [cytosol] + L-leucine [cytosol]

698. beta-glucuronidase reaction product export Losartan-E3174/ losartan-M6, periplasmatic
   Losartan-E3174/ losartan-M6 [cytosol] → Losartan-E3174/ losartan-M6 [periplasm]

699. Losartan-E3174/ losartan-M6 diffusion extracellular to periplasm
   Losartan-E3174/ losartan-M6 [extracellular space] ⇌ Losartan-E3174/ losartan-M6 [periplasm]

700. Losartan-N1-glucuronide diffusion extracellular to periplasm
   Losartan-N1-glucuronide [extracellular space] ⇌ Losartan-N1-glucuronide [periplasm]

701. Glucuronate transport in via proton symport Losartan-N1-glucuronide, periplasmatic
   H+ [periplasm] + Losartan-N1-glucuronide [periplasm] → H+ [cytosol] + Losartan-N1-glucuronide [cytosol]

702. Losartan-M4 (glucuronide derivative) diffusion extracellular to periplasm
   Losartan-M4 (glucuronide derivative) [extracellular space] ⇌ Losartan-M4 (glucuronide derivative) [periplasm]

703. Glucuronate transport in via proton symport Losartan-M4 (glucuronide derivative), periplasmatic
   H+ [periplasm] + Losartan-M4 (glucuronide derivative) [periplasm] → H+ [cytosol] + Losartan-M4 (glucuronide derivative) [cytosol]

704. Losartan-N2-glucuronide / Losartan-M7 diffusion extracellular to periplasm
   Losartan-N2-glucuronide / Losartan-M7 [extracellular space] ⇌ Losartan-N2-glucuronide / Losartan-M7 [periplasm]

705. Glucuronate transport in via proton symport Losartan-N2-glucuronide / Losartan-M7, periplasmatic
   H+ [periplasm] + Losartan-N2-glucuronide / Losartan-M7 [periplasm] → H+ [cytosol] + Losartan-N2-glucuronide / Losartan-M7 [cytosol]

706. beta-glucuronidase reaction product export Losartan, periplasmatic
   Losartan [cytosol] → Losartan [periplasm]

707. Losartan diffusion extracellular to periplasm
   Losartan [extracellular space] ⇌ Losartan [periplasm]

708. Maltohexaose diffusion extracellular to periplasm
   Maltohexaose [extracellular space] ⇌ Maltohexaose [periplasm]

709. maltohexaose transport via ABC system, periplasmatic
   ATP [cytosol] + H2O [cytosol] + Maltohexaose [periplasm] → ADP [cytosol] + H+ [cytosol] + Maltohexaose [cytosol] + phosphate [cytosol]

710. maltotriose diffusion extracellular to periplasm
   maltotriose [extracellular space] ⇌ maltotriose [periplasm]

711. Maltotriose transport via ABC system, periplasmatic, EC 3.6.3
   ATP [cytosol] + H2O [cytosol] + maltotriose [periplasm] → ADP [cytosol] + H+ [cytosol] + maltotriose [cytosol] + phosphate [cytosol]

712. Maltose diffusion extracellular to periplasm
   Maltose [extracellular space] ⇌ Maltose [periplasm]

713. maltose transport via ABC system, periplasmatic, EC 3.6.3.19
   ATP [cytosol] + H2O [cytosol] + Maltose [periplasm] → ADP [cytosol] + H+ [cytosol] + Maltose [cytosol] + phosphate [cytosol]

714. maltose transport via PEP:Pyr PTS, periplasmatic
   Maltose [periplasm] + Phosphoenolpyruvate [cytosol] → Maltose 6-phosphate [cytosol] + Pyruvate [cytosol]

715. (S)-malate(2-) diffusion extracellular to periplasm
   L-malate [extracellular space] ⇌ L-malate [periplasm]

716. Malate transport via proton symport (2 H), periplasmatic
   2 H+ [periplasm] + L-malate [periplasm] → 2 H+ [cytosol] + L-malate [cytosol]

717. D-Mannose 6-phosphate diffusion extracellular to periplasm
   D-Mannose 6-phosphate [extracellular space] ⇌ D-Mannose 6-phosphate [periplasm]

718. Mannose-6-phosphate transport via phosphate antiport, periplasmatic
   D-Mannose 6-phosphate [periplasm] + 2 phosphate [cytosol] → D-Mannose 6-phosphate [cytosol] + 2 phosphate [periplasm]

719. mannotriose (beta-1,4) diffusion extracellular to periplasm
   mannotriose (beta-1,4) [extracellular space] ⇌ mannotriose (beta-1,4) [periplasm]

720. mannotriose transport via ABC transporter, periplasmatic
   ATP [cytosol] + H2O [cytosol] + mannotriose (beta-1,4) [periplasm] → ADP [cytosol] + H+ [cytosol] + mannotriose (beta-1,4) [cytosol] + phosphate [cytosol]

721. D-Mannose diffusion extracellular to periplasm
   D-Mannose [extracellular space] ⇌ D-Mannose [periplasm]

722. mannose transport via ABC transporter, periplasmatic
   ATP [cytosol] + H2O [cytosol] + D-Mannose [periplasm] → ADP [cytosol] + H+ [cytosol] + D-Mannose [cytosol] + phosphate [cytosol]

723. D-mannose transport via PEP:Pyr PTS, periplasmatic
   D-Mannose [periplasm] + Phosphoenolpyruvate [cytosol] → D-Mannose 6-phosphate [cytosol] + Pyruvate [cytosol]

724. Midazolam-Glucuronide diffusion extracellular to periplasm
   Midazolam-Glucuronide [extracellular space] ⇌ Midazolam-Glucuronide [periplasm]

725. Glucuronate transport in via proton symport Midazolam-glucuronide, periplasmatic
   H+ [periplasm] + Midazolam-Glucuronide [periplasm] → H+ [cytosol] + Midazolam-Glucuronide [cytosol]

726. Midazolam Glucuronide diffusion extracellular to periplasm
   Midazolam Glucuronide [extracellular space] ⇌ Midazolam Glucuronide [periplasm]

727. Glucuronate transport in via proton symport Midazolam Glucuronide, periplasmatic
   H+ [periplasm] + Midazolam Glucuronide [periplasm] → H+ [cytosol] + Midazolam Glucuronide [cytosol]

728. beta-glucuronidase reaction product export Midazolam, periplasmatic
   Midazolam [cytosol] → Midazolam [periplasm]

729. Midazolam diffusion extracellular to periplasm
   Midazolam [extracellular space] ⇌ Midazolam [periplasm]

730. Melibiose diffusion extracellular to periplasm
   Melibiose [extracellular space] ⇌ Melibiose [periplasm]

731. melibiose transport via ABC system (import), periplasmatic
   ATP [cytosol] + H2O [cytosol] + Melibiose [periplasm] → ADP [cytosol] + H+ [cytosol] + Melibiose [cytosol] + phosphate [cytosol]

732. Melibiose transport in via symport, reversible, periplasmatic
   H+ [periplasm] + Melibiose [periplasm] ⇌ H+ [cytosol] + Melibiose [cytosol]

733. methanol diffusion extracellular to periplasm
   methanol [extracellular space] ⇌ methanol [periplasm]

734. Methanol Diffusion, periplasmatic
   methanol [periplasm] ⇌ methanol [cytosol]

735. L-methionyl-L-alanine diffusion extracellular to periplasm
   L-methionyl-L-alanine [extracellular space] ⇌ L-methionyl-L-alanine [periplasm]

736. L-methionyl-L-alanine transport via ABC system, periplasmatic
   ATP [cytosol] + H2O [cytosol] + L-methionyl-L-alanine [periplasm] → ADP [cytosol] + H+ [cytosol] + L-methionyl-L-alanine [cytosol] + phosphate [cytosol]

737. L-methionine-R-sulfoxide diffusion extracellular to periplasm
   L-methionine-R-sulfoxide [extracellular space] ⇌ L-methionine-R-sulfoxide [periplasm]

738. L-methionine R-oxide transport via ABC system, periplasmatic
   ATP [cytosol] + H2O [cytosol] + L-methionine-R-sulfoxide [periplasm] → ADP [cytosol] + H+ [cytosol] + L-methionine-R-sulfoxide [cytosol] + phosphate [cytosol]

739. L-Methionine Sulfoxide diffusion extracellular to periplasm
   L-Methionine Sulfoxide [extracellular space] ⇌ L-Methionine Sulfoxide [periplasm]

740. L-methionine S-oxide transport via ABC system, periplasmatic
   ATP [cytosol] + H2O [cytosol] + L-Methionine Sulfoxide [periplasm] → ADP [cytosol] + H+ [cytosol] + L-Methionine Sulfoxide [cytosol] + phosphate [cytosol]

741. D-Methionine diffusion extracellular to periplasm
   D-Methionine [extracellular space] ⇌ D-Methionine [periplasm]

742. D-methionine transport via ABC system, periplasmatic
   ATP [cytosol] + H2O [cytosol] + D-Methionine [periplasm] → ADP [cytosol] + H+ [cytosol] + D-Methionine [cytosol] + phosphate [cytosol]

743. L-methionine diffusion extracellular to periplasm
   L-methionine [extracellular space] ⇌ L-methionine [periplasm]

744. L-methionine transport via ABC system, periplasmatic
   ATP [cytosol] + H2O [cytosol] + L-methionine [periplasm] → ADP [cytosol] + H+ [cytosol] + L-methionine [cytosol] + phosphate [cytosol]

745. magnesium diffusion extracellular to periplasm
   magnesium [extracellular space] ⇌ magnesium [periplasm]

746. magnesium transport via ABC system, periplasmatic
   ATP [cytosol] + H2O [cytosol] + magnesium [periplasm] → ADP [cytosol] + H+ [cytosol] + magnesium [cytosol] + phosphate [cytosol]

747. magnesium transport in/out via permease (no H+), periplasmatic
   magnesium [cytosol] ⇌ magnesium [periplasm]

748. Misonidazole Glucuronide diffusion extracellular to periplasm
   Misonidazole Glucuronide [extracellular space] ⇌ Misonidazole Glucuronide [periplasm]

749. Glucuronate transport in via proton symport Misonidazole Glucuronide, periplasmatic
   H+ [periplasm] + Misonidazole Glucuronide [periplasm] → H+ [cytosol] + Misonidazole Glucuronide [cytosol]

750. beta-glucuronidase reaction product export Misonidazole, periplasmatic
   Misonidazole [cytosol] → Misonidazole [periplasm]

751. Misonidazole diffusion extracellular to periplasm
   Misonidazole [extracellular space] ⇌ Misonidazole [periplasm]

752. Menaquinone Secretion/ Uptake (Menaquinone 8), periplasmatic
   Menaquinone 8 [cytosol] ⇌ Menaquinone 8 [periplasm]

753. Menaquinone 8 diffusion extracellular to periplasm
   Menaquinone 8 [extracellular space] ⇌ Menaquinone 8 [periplasm]

754. Mn2+ diffusion extracellular to periplasm
   Mn2+ [extracellular space] ⇌ Mn2+ [periplasm]

755. manganese transport in via proton symport, periplasmatic
   H+ [periplasm] + Mn2+ [periplasm] → H+ [cytosol] + Mn2+ [cytosol]

756. D-Mannitol diffusion extracellular to periplasm
   D-Mannitol [extracellular space] ⇌ D-Mannitol [periplasm]

757. mannitol transport via PEP:Pyr PTS, periplasmatic
   D-Mannitol [periplasm] + Phosphoenolpyruvate [cytosol] → D-Mannitol 1-phosphate [cytosol] + Pyruvate [cytosol]

758. 3-(n-Morpholino)Propanesulfonic Acid diffusion extracellular to periplasm
   3-(n-Morpholino)Propanesulfonic Acid [extracellular space] ⇌ 3-(n-Morpholino)Propanesulfonic Acid [periplasm]

759. MOPS transport via ABC system, periplasmatic
   ATP [cytosol] + H2O [cytosol] + 3-(n-Morpholino)Propanesulfonic Acid [periplasm] → ADP [cytosol] + H+ [cytosol] + 3-(n-Morpholino)Propanesulfonic Acid [cytosol] + phosphate [cytosol]

760. Menaquinone 7 secretion, periplasmatic
   Menaquinone 7 [cytosol] → Menaquinone 7 [periplasm]

761. Menaquinone 7 diffusion extracellular to periplasm
   Menaquinone 7 [extracellular space] ⇌ Menaquinone 7 [periplasm]

762. Morphine 3-Glucuronide diffusion extracellular to periplasm
   Morphine 3-Glucuronide [extracellular space] ⇌ Morphine 3-Glucuronide [periplasm]

763. Glucuronate transport in via proton symport Morphine 3-Glucuronide, periplasmatic
   H+ [periplasm] + Morphine 3-Glucuronide [periplasm] → H+ [cytosol] + Morphine 3-Glucuronide [cytosol]

764. Morphine 6-Glucuronide diffusion extracellular to periplasm
   Morphine 6-Glucuronide [extracellular space] ⇌ Morphine 6-Glucuronide [periplasm]

765. Glucuronate transport in via proton symport Morphine 6-Glucuronide, periplasmatic
   H+ [periplasm] + Morphine 6-Glucuronide [periplasm] → H+ [cytosol] + Morphine 6-Glucuronide [cytosol]

766. beta-glucuronidase reaction product export Morphine, periplasmatic
   Morphine [cytosol] → Morphine [periplasm]

767. Morphine diffusion extracellular to periplasm
   Morphine [extracellular space] ⇌ Morphine [periplasm]

768. methanesulfonate diffusion extracellular to periplasm
   methanesulfonate [extracellular space] ⇌ methanesulfonate [periplasm]

769. methanesulfonate transport via ABC system (periplasm), periplasmatic
   ATP [cytosol] + H2O [cytosol] + methanesulfonate [periplasm] → ADP [cytosol] + H+ [cytosol] + methanesulfonate [cytosol] + phosphate [cytosol]

770. Transport of Thf, Extracellular , periplasmatic
   5-Methyltetrahydrofolate [cytosol] → 5-Methyltetrahydrofolate [periplasm]

771. Metronidazole Beta-D-Glucuronide diffusion extracellular to periplasm
   Metronidazole Beta-D-Glucuronide [extracellular space] ⇌ Metronidazole Beta-D-Glucuronide [periplasm]

772. Glucuronate transport in via proton symport Metronidazole Beta-D-Glucuronide, periplasmatic
   H+ [periplasm] + Metronidazole Beta-D-Glucuronide [periplasm] → H+ [cytosol] + Metronidazole Beta-D-Glucuronide [cytosol]

773. beta-glucuronidase reaction product export Metronidazole, periplasmatic
   Metronidazole [cytosol] → Metronidazole [periplasm]

774. Metronidazole diffusion extracellular to periplasm
   Metronidazole [extracellular space] ⇌ Metronidazole [periplasm]

775. Sodium diffusion extracellular to periplasm
   Sodium [extracellular space] ⇌ Sodium [periplasm]

776. Nicotinic acid transport by proton symport reversible, periplasmatic
   H+ [cytosol] + Nicotinate [cytosol] ⇌ H+ [periplasm] + Nicotinate [periplasm]

777. Nicotinate diffusion extracellular to periplasm
   Nicotinate [extracellular space] ⇌ Nicotinate [periplasm]

778. Sodium Proton Antiporter (H:Na Is 1:1), periplasmatic
   H+ [periplasm] + Sodium [cytosol] ⇌ H+ [cytosol] + Sodium [periplasm]

779. Nicotinamide transport by proton symport reversible, periplasmatic
   H+ [cytosol] + Nicotinamide [cytosol] ⇌ H+ [periplasm] + Nicotinamide [periplasm]

780. Nicotinamide diffusion extracellular to periplasm
   Nicotinamide [extracellular space] ⇌ Nicotinamide [periplasm]

781. Nitrosochloramphenicol diffusion extracellular to periplasm
   Nitrosochloramphenicol [extracellular space] ⇌ Nitrosochloramphenicol [periplasm]

782. Transport of Ammonium ion, periplasmatic
   Ammonium [periplasm] ⇌ Ammonium [cytosol]

783. Ammonium diffusion extracellular to periplasm
   Ammonium [extracellular space] ⇌ Ammonium [periplasm]

784. NMN diffusion extracellular to periplasm
   NMN [extracellular space] ⇌ NMN [periplasm]

785. NMN permease, periplasmatic
   NMN [periplasm] → NMN [cytosol]

786. Nitrite diffusion extracellular to periplasm
   Nitrite [extracellular space] ⇌ Nitrite [periplasm]

787. nitrite transport in via proton symport, irreversible, periplasmatic
   H+ [periplasm] + Nitrite [periplasm] → H+ [cytosol] + Nitrite [cytosol]

788. nitrate transport in via nitrite antiport, periplasmatic
   Nitrite [cytosol] + Nitrate [periplasm] → Nitrite [periplasm] + Nitrate [cytosol]

789. Nitrate diffusion extracellular to periplasm
   Nitrate [extracellular space] ⇌ Nitrate [periplasm]

790. nitrate transport via ABC system, periplasmatic, EC 3.6.3.26
   ATP [cytosol] + H2O [cytosol] + Nitrate [periplasm] → ADP [cytosol] + H+ [cytosol] + Nitrate [cytosol] + phosphate [cytosol]

791. Nisoldipine (M5) Glucuronide diffusion extracellular to periplasm
   Nisoldipine (M5) Glucuronide [extracellular space] ⇌ Nisoldipine (M5) Glucuronide [periplasm]

792. Glucuronate transport in via proton symport Nisoldipine (M5) Glucuronide, periplasmatic
   H+ [periplasm] + Nisoldipine (M5) Glucuronide [periplasm] → H+ [cytosol] + Nisoldipine (M5) Glucuronide [cytosol]

793. beta-glucuronidase reaction product export Nisoldipine (M5), periplasmatic
   Nisoldipine (M5) [cytosol] → Nisoldipine (M5) [periplasm]

794. Nisoldipine (M5) diffusion extracellular to periplasm
   Nisoldipine (M5) [extracellular space] ⇌ Nisoldipine (M5) [periplasm]

795. Norverapamil Glucuronide diffusion extracellular to periplasm
   Norverapamil Glucuronide [extracellular space] ⇌ Norverapamil Glucuronide [periplasm]

796. Glucuronate transport in via proton symport Norverapamil Glucuronide, periplasmatic
   H+ [periplasm] + Norverapamil Glucuronide [periplasm] → H+ [cytosol] + Norverapamil Glucuronide [cytosol]

797. Norverapamil diffusion extracellular to periplasm
   Norverapamil [extracellular space] ⇌ Norverapamil [periplasm]

798. Nitrazepam, Benzalin, Neozepam diffusion extracellular to periplasm
   Nitrazepam, Benzalin, Neozepam [extracellular space] ⇌ Nitrazepam, Benzalin, Neozepam [periplasm]

799. N-Hydroxylated Phenacetin Glucuronide diffusion extracellular to periplasm
   N-Hydroxylated Phenacetin Glucuronide [extracellular space] ⇌ N-Hydroxylated Phenacetin Glucuronide [periplasm]

800. Glucuronate transport in via proton symport N-Hydroxylated Phenacetin Glucuronide, periplasmatic
   N-Hydroxylated Phenacetin Glucuronide [periplasm] + H+ [periplasm] → N-Hydroxylated Phenacetin Glucuronide [cytosol] + H+ [cytosol]

801. beta-glucuronidase reaction product export N-Hydroxylated Phenacetin, periplasmatic
   N-Hydroxylated Phenacetin [cytosol] → N-Hydroxylated Phenacetin [periplasm]

802. N-Hydroxylated Phenacetin diffusion extracellular to periplasm
   N-Hydroxylated Phenacetin [extracellular space] ⇌ N-Hydroxylated Phenacetin [periplasm]

803. O2 transport in via diffusion, periplasmatic
   O2 [periplasm] → O2 [cytosol]

804. O2 diffusion extracellular to periplasm
   O2 [extracellular space] ⇌ O2 [periplasm]

805. octadecanoate (n-C18:0) diffusion extracellular to periplasm
   octadecanoate (n-C18:0) [extracellular space] ⇌ octadecanoate (n-C18:0) [periplasm]

806. Octadecanoate transport via proton symport, periplasmatic
   H+ [periplasm] + octadecanoate (n-C18:0) [periplasm] → H+ [cytosol] + octadecanoate (n-C18:0) [cytosol]

807. O-Desmethylepigalantamine Glucuronide diffusion extracellular to periplasm
   O-Desmethylepigalantamine Glucuronide [extracellular space] ⇌ O-Desmethylepigalantamine Glucuronide [periplasm]

808. Glucuronate transport in via proton symport O-Desmethylepigalantamine Glucuronide, periplasmatic
   H+ [periplasm] + O-Desmethylepigalantamine Glucuronide [periplasm] → H+ [cytosol] + O-Desmethylepigalantamine Glucuronide [cytosol]

809. beta-glucuronidase reaction product export O-Desmethylepigalantamine, periplasmatic
   O-Desmethylepigalantamine [cytosol] → O-Desmethylepigalantamine [periplasm]

810. O-Desmethylepigalantamine diffusion extracellular to periplasm
   O-Desmethylepigalantamine [extracellular space] ⇌ O-Desmethylepigalantamine [periplasm]

811. O-Desmethylgalantamine Glucuronide diffusion extracellular to periplasm
   O-Desmethylgalantamine Glucuronide [extracellular space] ⇌ O-Desmethylgalantamine Glucuronide [periplasm]

812. Glucuronate transport in via proton symport O-Desmethylgalantamine Glucuronide, periplasmatic
   H+ [periplasm] + O-Desmethylgalantamine Glucuronide [periplasm] → H+ [cytosol] + O-Desmethylgalantamine Glucuronide [cytosol]

813. beta-glucuronidase reaction product export O-Desmethylgalantamine, periplasmatic
   O-Desmethylgalantamine [cytosol] → O-Desmethylgalantamine [periplasm]

814. O-Desmethylgalantamine diffusion extracellular to periplasm
   O-Desmethylgalantamine [extracellular space] ⇌ O-Desmethylgalantamine [periplasm]

815. Etravarine Monohydroxylated Glucuronide (M7) diffusion extracellular to periplasm
   Etravarine Monohydroxylated Glucuronide (M7) [extracellular space] ⇌ Etravarine Monohydroxylated Glucuronide (M7) [periplasm]

816. Glucuronate transport in via proton symport Etravarine Monohydroxylated Glucuronide (M7), periplasmatic
   H+ [periplasm] + Etravarine Monohydroxylated Glucuronide (M7) [periplasm] → H+ [cytosol] + Etravarine Monohydroxylated Glucuronide (M7) [cytosol]

817. beta-glucuronidase reaction product export Etravarine Monohydroxylated (M1  M2  M3), periplasmatic
   Etravarine Monohydroxylated (M1, M2, M3) [cytosol] → Etravarine Monohydroxylated (M1, M2, M3) [periplasm]

818. Etravarine Monohydroxylated (M1, M2, M3) diffusion extracellular to periplasm
   Etravarine Monohydroxylated (M1, M2, M3) [extracellular space] ⇌ Etravarine Monohydroxylated (M1, M2, M3) [periplasm]

819. Phenobarbital O-Glucuronide diffusion extracellular to periplasm
   Phenobarbital O-Glucuronide [extracellular space] ⇌ Phenobarbital O-Glucuronide [periplasm]

820. Glucuronate transport in via proton symport Phenobarbital O-Glucuronide, periplasmatic
   H+ [periplasm] + Phenobarbital O-Glucuronide [periplasm] → H+ [cytosol] + Phenobarbital O-Glucuronide [cytosol]

821. beta-glucuronidase reaction product export P-Hydroxyphenobarbital, periplasmatic
   P-Hydroxyphenobarbital [cytosol] → P-Hydroxyphenobarbital [periplasm]

822. P-Hydroxyphenobarbital diffusion extracellular to periplasm
   P-Hydroxyphenobarbital [extracellular space] ⇌ P-Hydroxyphenobarbital [periplasm]

823. phenylacetate diffusion extracellular to periplasm
   phenylacetate [extracellular space] ⇌ phenylacetate [periplasm]

824. phenylacetate transport in via proton symporter, periplasmatic
   H+ [periplasm] + phenylacetate [periplasm] ⇌ H+ [cytosol] + phenylacetate [cytosol]

825. Lead diffusion extracellular to periplasm
   Lead [extracellular space] ⇌ Lead [periplasm]

826. Lead (Pb+2) ABC transporter, periplasmatic
   ATP [cytosol] + H2O [cytosol] + Lead [cytosol] → ADP [cytosol] + H+ [cytosol] + Lead [periplasm] + phosphate [cytosol]

827. p-Cresol diffusion extracellular to periplasm
   p-Cresol [extracellular space] ⇌ p-Cresol [periplasm]

828. p-cresol transport via proton symport, periplasmatic
   H+ [periplasm] + p-Cresol [periplasm] ⇌ H+ [cytosol] + p-Cresol [cytosol]

829. Protoheme diffusion extracellular to periplasm
   Protoheme [extracellular space] ⇌ Protoheme [periplasm]

830. Heme transport via ABC system, periplasmatic
   ATP [cytosol] + H2O [cytosol] + Protoheme [periplasm] → ADP [cytosol] + H+ [cytosol] + Protoheme [cytosol] + phosphate [cytosol]

831. L-phenylalanine diffusion extracellular to periplasm
   L-phenylalanine [extracellular space] ⇌ L-phenylalanine [periplasm]

832. L-phenylalanine transport via proton symport, periplasmatic
   H+ [periplasm] + L-phenylalanine [periplasm] → H+ [cytosol] + L-phenylalanine [cytosol]

833. Transport of L-Phenylalanine  via Diffusion, periplasmatic
   L-phenylalanine [periplasm] ⇌ L-phenylalanine [cytosol]

834. 3-(3-Hydroxyphenyl)Propionate Glucuronide diffusion extracellular to periplasm
   3-(3-Hydroxyphenyl)Propionate Glucuronide [extracellular space] ⇌ 3-(3-Hydroxyphenyl)Propionate Glucuronide [periplasm]

835. Glucuronate transport in via proton symport 3-(3-Hydroxyphenyl)Propionate Glucuronide, periplasmatic
   H+ [periplasm] + 3-(3-Hydroxyphenyl)Propionate Glucuronide [periplasm] → H+ [cytosol] + 3-(3-Hydroxyphenyl)Propionate Glucuronide [cytosol]

836. beta-glucuronidase reaction product export 3-(3-hydroxyphenyl)propionate, periplasmatic
   p-hydroxyphenylpropionic acid [cytosol] → p-hydroxyphenylpropionic acid [periplasm]

837. p-hydroxyphenylpropionic acid diffusion extracellular to periplasm
   p-hydroxyphenylpropionic acid [extracellular space] ⇌ p-hydroxyphenylpropionic acid [periplasm]

838. Phenacetin Glucuronide diffusion extracellular to periplasm
   Phenacetin Glucuronide [extracellular space] ⇌ Phenacetin Glucuronide [periplasm]

839. Glucuronate transport in via proton symport Phenacetin Glucuronide, periplasmatic
   H+ [periplasm] + Phenacetin Glucuronide [periplasm] → H+ [cytosol] + Phenacetin Glucuronide [cytosol]

840. Pimelate diffusion extracellular to periplasm
   Pimelate [extracellular space] ⇌ Pimelate [periplasm]

841. pimelate transport via diffusion, reversible, periplasmatic
   Pimelate [periplasm] ⇌ Pimelate [cytosol]

842. phosphate transport via ABC system, periplasmatic
   ATP [cytosol] + H2O [cytosol] + phosphate [periplasm] → ADP [cytosol] + H+ [cytosol] + 2 phosphate [cytosol]

843. PIt6b irreversible, periplasmatic
   H+ [periplasm] + phosphate [periplasm] → H+ [cytosol] + phosphate [cytosol]

844. PIt7ir, periplasmatic
   3 Sodium [periplasm] + phosphate [periplasm] → 3 Sodium [cytosol] + phosphate [cytosol]

845. hydrogenphosphate diffusion extracellular to periplasm
   phosphate [extracellular space] ⇌ phosphate [periplasm]

846. (R)-Pantothenate diffusion extracellular to periplasm
   (R)-Pantothenate [extracellular space] ⇌ (R)-Pantothenate [periplasm]

847. Pantothenate sodium symporter, periplasmatic
   Sodium [periplasm] + (R)-Pantothenate [periplasm] → Sodium [cytosol] + (R)-Pantothenate [cytosol]

848. Propionate transport via proton symport reversible, periplasmatic
   H+ [cytosol] + Propionate [cytosol] ⇌ H+ [periplasm] + Propionate [periplasm]

849. propionate diffusion extracellular to periplasm
   Propionate [extracellular space] ⇌ Propionate [periplasm]

850. Diphosphate export via proton symport, periplasmatic
   H+ [cytosol] + Diphosphate [cytosol] → H+ [periplasm] + Diphosphate [periplasm]

851. Diphosphate diffusion extracellular to periplasm
   Diphosphate [extracellular space] ⇌ Diphosphate [periplasm]

852. Phenylpropanoate diffusion extracellular to periplasm
   Phenylpropanoate [extracellular space] ⇌ Phenylpropanoate [periplasm]

853. 3-phenylpropionate transport via proton symport, reversible, periplasmatic
   H+ [periplasm] + Phenylpropanoate [periplasm] ⇌ H+ [cytosol] + Phenylpropanoate [cytosol]

854. Probenecid Acyl Beta-D-Glucuronide diffusion extracellular to periplasm
   Probenecid Acyl Beta-D-Glucuronide [extracellular space] ⇌ Probenecid Acyl Beta-D-Glucuronide [periplasm]

855. Glucuronate transport in via proton symport Probenecid Acyl Beta-D-Glucuronide, periplasmatic
   H+ [periplasm] + Probenecid Acyl Beta-D-Glucuronide [periplasm] → H+ [cytosol] + Probenecid Acyl Beta-D-Glucuronide [cytosol]

856. beta-glucuronidase reaction product export Probenecid, periplasmatic
   Probenecid [cytosol] → Probenecid [periplasm]

857. Probenecid diffusion extracellular to periplasm
   Probenecid [extracellular space] ⇌ Probenecid [periplasm]

858. Prontosil Glucuronide diffusion extracellular to periplasm
   Prontosil Glucuronide [extracellular space] ⇌ Prontosil Glucuronide [periplasm]

859. Glucuronate transport in via proton symport Prontosil Glucuronide, periplasmatic
   H+ [periplasm] + Prontosil Glucuronide [periplasm] → H+ [cytosol] + Prontosil Glucuronide [cytosol]

860. beta-glucuronidase reaction product export Prontosil, periplasmatic
   Prontosil [cytosol] → Prontosil [periplasm]

861. Prontosil diffusion extracellular to periplasm
   Prontosil [extracellular space] ⇌ Prontosil [periplasm]

862. Propranolol Glucuronide diffusion extracellular to periplasm
   Propranolol Glucuronide [extracellular space] ⇌ Propranolol Glucuronide [periplasm]

863. Glucuronate transport in via proton symport Propranolol Glucuronide, periplasmatic
   H+ [periplasm] + Propranolol Glucuronide [periplasm] → H+ [cytosol] + Propranolol Glucuronide [cytosol]

864. beta-glucuronidase reaction product export Propranolol, periplasmatic
   Propranolol [cytosol] → Propranolol [periplasm]

865. Propranolol diffusion extracellular to periplasm
   Propranolol [extracellular space] ⇌ Propranolol [periplasm]

866. L-proline diffusion extracellular to periplasm
   L-proline [extracellular space] ⇌ L-proline [periplasm]

867. Transport of Proline via Pat4, periplasmatic
   L-proline [periplasm] ⇌ L-proline [cytosol]

868. L-proline transport via ABC system, periplasmatic
   ATP [cytosol] + H2O [cytosol] + L-proline [periplasm] → ADP [cytosol] + H+ [cytosol] + phosphate [cytosol] + L-proline [cytosol]

869. L proline transport in via proton symport, periplasmatic
   H+ [periplasm] + L-proline [periplasm] → H+ [cytosol] + L-proline [cytosol]

870. Na+/Proline-L Symporter, periplasmatic
   Sodium [periplasm] + L-proline [periplasm] → Sodium [cytosol] + L-proline [cytosol]

871. Paroxetine Mii Glucuronide diffusion extracellular to periplasm
   Paroxetine Mii Glucuronide [extracellular space] ⇌ Paroxetine Mii Glucuronide [periplasm]

872. Glucuronate transport in via proton symport Paroxetine Mii Glucuronide, periplasmatic
   H+ [periplasm] + Paroxetine Mii Glucuronide [periplasm] → H+ [cytosol] + Paroxetine Mii Glucuronide [cytosol]

873. beta-glucuronidase reaction product export Paroxetine Mii, periplasmatic
   Paroxetine Mii [cytosol] → Paroxetine Mii [periplasm]

874. Paroxetine Mii diffusion extracellular to periplasm
   Paroxetine Mii [extracellular space] ⇌ Paroxetine Mii [periplasm]

875. Paroxetine Mi Glucuronide diffusion extracellular to periplasm
   Paroxetine Mi Glucuronide [extracellular space] ⇌ Paroxetine Mi Glucuronide [periplasm]

876. Glucuronate transport in via proton symport Paroxetine Mi Glucuronide, periplasmatic
   H+ [periplasm] + Paroxetine Mi Glucuronide [periplasm] → H+ [cytosol] + Paroxetine Mi Glucuronide [cytosol]

877. beta-glucuronidase reaction product export Paroxetine Mi, periplasmatic
   Paroxetine Mi [cytosol] → Paroxetine Mi [periplasm]

878. Paroxetine Mi diffusion extracellular to periplasm
   Paroxetine Mi [extracellular space] ⇌ Paroxetine Mi [periplasm]

879. pitavastatin-glucuronide diffusion extracellular to periplasm
   pitavastatin-glucuronide [extracellular space] ⇌ pitavastatin-glucuronide [periplasm]

880. Glucuronate transport in via proton symport pitavastatin-glucuronide, periplasmatic
   H+ [periplasm] + pitavastatin-glucuronide [periplasm] → H+ [cytosol] + pitavastatin-glucuronide [cytosol]

881. beta-glucuronidase reaction product export pitavastatin, periplasmatic
   pitavastatin [cytosol] → pitavastatin [periplasm]

882. pitavastatin diffusion extracellular to periplasm
   pitavastatin [extracellular space] ⇌ pitavastatin [periplasm]

883. pravastatin glucuronide diffusion extracellular to periplasm
   pravastatin glucuronide [extracellular space] ⇌ pravastatin glucuronide [periplasm]

884. Glucuronate transport in via proton symport pravastatin glucuronide, periplasmatic
   H+ [periplasm] + pravastatin glucuronide [periplasm] → H+ [cytosol] + pravastatin glucuronide [cytosol]

885. beta-glucuronidase reaction product export pravastatin, periplasmatic
   pravastatin [cytosol] → pravastatin [periplasm]

886. pravastatin diffusion extracellular to periplasm
   pravastatin [extracellular space] ⇌ pravastatin [periplasm]

887. Pyridoxamine diffusion extracellular to periplasm
   Pyridoxamine [extracellular space] ⇌ Pyridoxamine [periplasm]

888. Pyridoxamine transport via ECF transporter, periplasmatic
   ATP [cytosol] + H2O [cytosol] + Pyridoxamine [periplasm] → ADP [cytosol] + H+ [cytosol] + phosphate [cytosol] + Pyridoxamine [cytosol]

889. Pyridoxine diffusion extracellular to periplasm
   Pyridoxine [extracellular space] ⇌ Pyridoxine [periplasm]

890. Pyridoxine transport via ECF transporter, periplasmatic
   ATP [cytosol] + H2O [cytosol] + Pyridoxine [periplasm] → ADP [cytosol] + H+ [cytosol] + phosphate [cytosol] + Pyridoxine [cytosol]

891. Pyridoxal diffusion extracellular to periplasm
   Pyridoxal [extracellular space] ⇌ Pyridoxal [periplasm]

892. Pyridoxal transport via ECF transporter, periplasmatic
   ATP [cytosol] + H2O [cytosol] + Pyridoxal [periplasm] → ADP [cytosol] + H+ [cytosol] + phosphate [cytosol] + Pyridoxal [cytosol]

893. Ubiquinone-8 diffusion extracellular to periplasm
   Ubiquinone-8 [extracellular space] ⇌ Ubiquinone-8 [periplasm]

894. Lactam N-Glucuronide Of R406 diffusion extracellular to periplasm
   Lactam N-Glucuronide Of R406 [extracellular space] ⇌ Lactam N-Glucuronide Of R406 [periplasm]

895. Glucuronate transport in via proton symport Lactam N-Glucuronide Of R406, periplasmatic
   H+ [periplasm] + Lactam N-Glucuronide Of R406 [periplasm] → H+ [cytosol] + Lactam N-Glucuronide Of R406 [cytosol]

896. beta-glucuronidase reaction product export R406, periplasmatic
   R406 [cytosol] → R406 [periplasm]

897. R406 diffusion extracellular to periplasm
   R406 [extracellular space] ⇌ R406 [periplasm]

898. Glucuronide R529 diffusion extracellular to periplasm
   Glucuronide R529 [extracellular space] ⇌ Glucuronide R529 [periplasm]

899. Glucuronate transport in via proton symport Glucuronide R529, periplasmatic
   H+ [periplasm] + Glucuronide R529 [periplasm] → H+ [cytosol] + Glucuronide R529 [cytosol]

900. beta-glucuronidase reaction product export R529, periplasmatic
   R529 [cytosol] → R529 [periplasm]

901. R529 diffusion extracellular to periplasm
   R529 [extracellular space] ⇌ R529 [periplasm]

902. R788 (Fostamatinib) diffusion extracellular to periplasm
   R788 (Fostamatinib) [extracellular space] ⇌ R788 (Fostamatinib) [periplasm]

903. regorafenib-N-?î?Ö-glucuronide diffusion extracellular to periplasm
   regorafenib-N-ß-glucuronide [extracellular space] ⇌ regorafenib-N-ß-glucuronide [periplasm]

904. Glucuronate transport in via proton symport regorafenib-glucuronide, periplasmatic
   H+ [periplasm] + regorafenib-N-ß-glucuronide [periplasm] → H+ [cytosol] + regorafenib-N-ß-glucuronide [cytosol]

905. beta-glucuronidase reaction product export regorafenib, periplasmatic
   Regorafenib [cytosol] → Regorafenib [periplasm]

906. Regorafenib diffusion extracellular to periplasm
   Regorafenib [extracellular space] ⇌ Regorafenib [periplasm]

907. Repaglinide Acyl-Beta-D-Glucuronide diffusion extracellular to periplasm
   Repaglinide Acyl-Beta-D-Glucuronide [extracellular space] ⇌ Repaglinide Acyl-Beta-D-Glucuronide [periplasm]

908. Glucuronate transport in via proton symport Repaglinide Acyl-Beta-D-Glucuronide, periplasmatic
   H+ [periplasm] + Repaglinide Acyl-Beta-D-Glucuronide [periplasm] → H+ [cytosol] + Repaglinide Acyl-Beta-D-Glucuronide [cytosol]

909. beta-glucuronidase reaction product export Repaglinide, periplasmatic
   Repaglinide [cytosol] → Repaglinide [periplasm]

910. Repaglinide diffusion extracellular to periplasm
   Repaglinide [extracellular space] ⇌ Repaglinide [periplasm]

911. Riboflavin diffusion extracellular to periplasm
   Riboflavin [extracellular space] ⇌ Riboflavin [periplasm]

912. riboflavin transport in via proton symport reversible, periplasmatic
   H+ [periplasm] + Riboflavin [periplasm] ⇌ H+ [cytosol] + Riboflavin [cytosol]

913. D-ribose diffusion extracellular to periplasm
   D-ribose [extracellular space] ⇌ D-ribose [periplasm]

914. D-ribose transport via ABC system, periplasmatic, EC 3.6.3.17
   ATP [cytosol] + H2O [cytosol] + D-ribose [periplasm] → ADP [cytosol] + H+ [cytosol] + phosphate [cytosol] + D-ribose [cytosol]

915. D-ribose transport out via ABC system, periplasmatic
   ATP [cytosol] + H2O [cytosol] + D-ribose [cytosol] → ADP [cytosol] + H+ [cytosol] + phosphate [cytosol] + D-ribose [periplasm]

Subsystem: Transport, periplasmatic